output_orthofinder_from_CFT073 (PaulineGHG/aucomana): superpathway of adenosylcobalamin salvage from cobinamide I
Organism: an organism or community that the file does not name
3 reactions and 3 genes.

1. Nicotinate-nucleotide--dimethylbenzimidazole phosphoribosyltransferase
   β-nicotinate D-ribonucleotide + 5,6-dimethylbenzimidazole => α-ribazole 5'-phosphate + nicotinate + H+  (cytosol)
   Genes: SF2059

2. Cobalamin [5'-phosphate] synthase
   adenosylcobinamide-GDP + α-ribazole 5'-phosphate => adenosylcobalamin 5'-phosphate + GMP + H+  (cytosol)
   Genes: SF2060

3. Alpha-ribazole-5'-phosphate phosphatase
   adenosylcobalamin 5'-phosphate + H2O => adenosylcobalamin + phosphate  (cytosol)
   Genes: SF0643